# Biosynthesis of amino acids - Burkholderia mallei 23344
KEGG pathway bmal01230
Organism: Burkholderia mallei 23344 (Prokaryotes > Bacteria > Betaproteobacteria > Burkholderia)
Derived from the reference map by orthology, which does not show that the pathway is active here.
Class: Pathway map

This map presents a modular architecture of the biosynthesis pathways of twenty amino acids, which may be viewed as consisting of the core part and its extensions. The core part is the KEGG module for conversion of three-carbon compounds from glyceraldehyde-3P to pyruvate, together with the pathways around serine and glycine. This KEGG module is the most conserved one in the KEGG MODULE database and is found in almost all the completely sequenced genomes. The extensions are the pathways containing the reaction modules RM001, RM033, RM032, and RM002 for biosynthesis of branched-chain amino acids (left) and basic amino acids (bottom), and the pathways for biosynthesis of histidine and aromatic amino acids (top right). It is interesting to note that the so-called essential amino acids that cannot be synthesized in human and other organisms generally appear in these extensions. Furthermore, the bottom extension of basic amino acids appears to be most divergent containing multiple pathways for lysine biosynthesis and multiple gene sets for arginine biosynthesis.

Valine/isoleucine biosynthesis, pyruvate => valine / 2-oxobutanoate => isoleucine (module M00019, complete in this genome):
Step 1: Pyruvate => (S)-2-Acetolactate. (S)-2-Acetolactate + CO2 <=> 2 Pyruvate (R00226, EC 2.2.1.6). Catalysed by acetolactate synthase I/II/III large subunit: DM55_1120, ilvB (DM55_2589), DM55_3505, DM55_4192; acetolactate synthase I/III small subunit: ilvN (DM55_2590).
Step 2: (S)-2-Acetolactate <=> 3-Hydroxy-3-methyl-2-oxobutanoic acid (R05071, EC 1.1.1.86). Catalysed by ketol-acid reductoisomerase: ilvC (DM55_2591).
Step 3: 3-Hydroxy-3-methyl-2-oxobutanoic acid => (R)-2,3-Dihydroxy-3-methylbutanoate. (R)-2,3-Dihydroxy-3-methylbutanoate + NADP+ <=> 3-Hydroxy-3-methyl-2-oxobutanoic acid + NADPH + H+ (R04440, EC 1.1.1.86). Catalysed by ketol-acid reductoisomerase: ilvC.
  Alternative to steps 2-3: (S)-2-Acetolactate => (R)-2,3-Dihydroxy-3-methylbutanoate. (R)-2,3-Dihydroxy-3-methylbutanoate + NADP+ <=> (S)-2-Acetolactate + NADPH + H+ (R04439, EC 1.1.1.86). Catalysed by ketol-acid reductoisomerase: ilvC.
Step 4: (R)-2,3-Dihydroxy-3-methylbutanoate => 3-Methyl-2-oxobutanoic acid. (R)-2,3-Dihydroxy-3-methylbutanoate <=> 3-Methyl-2-oxobutanoic acid + H2O (R04441, EC 4.2.1.9). Catalysed by dihydroxy-acid dehydratase: ilvD (DM55_2039).
Step 5: 3-Methyl-2-oxobutanoic acid <=> L-Valine. L-Valine + 2-Oxoglutarate <=> 3-Methyl-2-oxobutanoic acid + L-Glutamate (R01214, EC 2.6.1.42). Catalysed by branched-chain amino acid aminotransferase: ilvE (DM55_1687).
Step 6: New starting compound: 2-Oxobutanoate => (S)-2-Aceto-2-hydroxybutanoate. Pyruvate + 2-Oxobutanoate <=> (S)-2-Aceto-2-hydroxybutanoate + CO2 (R08648, EC 2.2.1.6). Catalysed by acetolactate synthase I/II/III large subunit: DM55_1120, ilvB, DM55_3505, DM55_4192; acetolactate synthase I/III small subunit: ilvN.
Step 7: (S)-2-Aceto-2-hydroxybutanoate <=> (R)-3-Hydroxy-3-methyl-2-oxopentanoate (R05069, EC 1.1.1.86). Catalysed by ketol-acid reductoisomerase: ilvC.
Step 8: (R)-3-Hydroxy-3-methyl-2-oxopentanoate => (R)-2,3-Dihydroxy-3-methylpentanoate. (R)-2,3-Dihydroxy-3-methylpentanoate + NADP+ <=> (R)-3-Hydroxy-3-methyl-2-oxopentanoate + NADPH + H+ (R05068, EC 1.1.1.86). Catalysed by ketol-acid reductoisomerase: ilvC.
Step 9: (R)-2,3-Dihydroxy-3-methylpentanoate => (S)-3-Methyl-2-oxopentanoic acid. (R)-2,3-Dihydroxy-3-methylpentanoate <=> (S)-3-Methyl-2-oxopentanoic acid + H2O (R05070, EC 4.2.1.9). Catalysed by dihydroxy-acid dehydratase: ilvD.
Step 10: (S)-3-Methyl-2-oxopentanoic acid <=> L-Isoleucine. L-Isoleucine + 2-Oxoglutarate <=> (S)-3-Methyl-2-oxopentanoic acid + L-Glutamate (R02199, EC 2.6.1.42). Catalysed by branched-chain amino acid aminotransferase: ilvE.

Lysine biosynthesis, succinyl-DAP pathway, aspartate => lysine (module M00016, complete in this genome):
Step 1: L-Aspartate => 4-Phospho-L-aspartate. ATP + L-Aspartate <=> ADP + 4-Phospho-L-aspartate (R00480, EC 2.7.2.4). Catalysed by aspartate kinase: DM55_295.
Step 2: 4-Phospho-L-aspartate => L-Aspartate 4-semialdehyde. L-Aspartate 4-semialdehyde + Orthophosphate + NADP+ <=> 4-Phospho-L-aspartate + NADPH + H+ (R02291, EC 1.2.1.11). Catalysed by aspartate-semialdehyde dehydrogenase: asd (DM55_3302).
Step 3: L-Aspartate 4-semialdehyde => (2S,4S)-4-Hydroxy-2,3,4,5-tetrahydrodipicolinate. L-Aspartate 4-semialdehyde + Pyruvate <=> (2S,4S)-4-Hydroxy-2,3,4,5-tetrahydrodipicolinate + H2O (R10147, EC 4.3.3.7). Catalysed by 4-hydroxy-tetrahydrodipicolinate synthase: DM55_2486, dapA (DM55_315).
Step 4: (2S,4S)-4-Hydroxy-2,3,4,5-tetrahydrodipicolinate => 2,3,4,5-Tetrahydrodipicolinate. 2,3,4,5-Tetrahydrodipicolinate + NAD+ + H2O <=> (2S,4S)-4-Hydroxy-2,3,4,5-tetrahydrodipicolinate + NADH + H+ (R04198, EC 1.17.1.8). Catalysed by 4-hydroxy-tetrahydrodipicolinate reductase: dapB (DM55_650). Alternatively: 2,3,4,5-Tetrahydrodipicolinate + NADP+ + H2O <=> (2S,4S)-4-Hydroxy-2,3,4,5-tetrahydrodipicolinate + NADPH + H+ (R04199, EC 1.17.1.8). Catalysed by 4-hydroxy-tetrahydrodipicolinate reductase: dapB.
Step 5: 2,3,4,5-Tetrahydrodipicolinate => N-Succinyl-2-L-amino-6-oxoheptanedioate. Succinyl-CoA + 2,3,4,5-Tetrahydrodipicolinate + H2O <=> CoA + N-Succinyl-2-L-amino-6-oxoheptanedioate (R04365, EC 2.3.1.117). Catalysed by 2,3,4,5-tetrahydropyridine-2,6-dicarboxylate N-succinyltransferase: dapD (DM55_215).
Step 6: N-Succinyl-2-L-amino-6-oxoheptanedioate => N-Succinyl-LL-2,6-diaminoheptanedioate. N-Succinyl-LL-2,6-diaminoheptanedioate + 2-Oxoglutarate <=> N-Succinyl-2-L-amino-6-oxoheptanedioate + L-Glutamate (R04475, EC 2.6.1.17). Catalysed by acetylornithine/N-succinyldiaminopimelate aminotransferase: DM55_2020, argD (DM55_2476); N-succinyldiaminopimelate aminotransferase: dapC (DM55_214).
Step 7: N-Succinyl-LL-2,6-diaminoheptanedioate => LL-2,6-Diaminoheptanedioate. N-Succinyl-LL-2,6-diaminoheptanedioate + H2O <=> Succinate + LL-2,6-Diaminoheptanedioate (R02734, EC 3.5.1.18). Catalysed by succinyl-diaminopimelate desuccinylase: dapE (DM55_217).
Step 8: LL-2,6-Diaminoheptanedioate <=> meso-2,6-Diaminoheptanedioate (R02735, EC 5.1.1.7). Catalysed by diaminopimelate epimerase: dapF (DM55_462).
Step 9: meso-2,6-Diaminoheptanedioate => L-Lysine. meso-2,6-Diaminoheptanedioate <=> L-Lysine + CO2 (R00451, EC 4.1.1.20). Catalysed by diaminopimelate decarboxylase: DM55_1037, lysA (DM55_1271).

Histidine biosynthesis, PRPP => histidine (module M00026, complete in this genome):
Step 1: 5-Phospho-alpha-D-ribose 1-diphosphate => 1-(5-Phospho-D-ribosyl)-ATP. 1-(5-Phospho-D-ribosyl)-ATP + Diphosphate <=> ATP + 5-Phospho-alpha-D-ribose 1-diphosphate (R01071, EC 2.4.2.17). Catalysed by ATP phosphoribosyltransferase: hisG (DM55_1233); ATP phosphoribosyltransferase regulatory subunit: hisZ (DM55_3181).
Step 2: 1-(5-Phospho-D-ribosyl)-ATP => Phosphoribosyl-AMP. 1-(5-Phospho-D-ribosyl)-ATP + H2O <=> Phosphoribosyl-AMP + Diphosphate (R04035, EC 3.6.1.31). Catalysed by phosphoribosyl-ATP pyrophosphohydrolase: hisE (DM55_1224).
Step 3: Phosphoribosyl-AMP => 5-(5-Phospho-D-ribosylaminoformimino)-1-(5-phosphoribosyl)-imidazole-4-carboxamide. Phosphoribosyl-AMP + H2O <=> 5-(5-Phospho-D-ribosylaminoformimino)-1-(5-phosphoribosyl)-imidazole-4-carboxamide (R04037, EC 3.5.4.19). Catalysed by phosphoribosyl-AMP cyclohydrolase: DM55_1225.
Step 4: 5-(5-Phospho-D-ribosylaminoformimino)-1-(5-phosphoribosyl)-imidazole-4-carboxamide <=> N-(5'-Phospho-D-1'-ribulosylformimino)-5-amino-1-(5''-phospho-D-ribosyl)-4-imidazolecarboxamide (R04640, EC 5.3.1.16). Catalysed by phosphoribosylformimino-5-aminoimidazole carboxamide ribotide isomerase: hisA (DM55_1227).
Step 5: N-(5'-Phospho-D-1'-ribulosylformimino)-5-amino-1-(5''-phospho-D-ribosyl)-4-imidazolecarboxamide => D-erythro-1-(Imidazol-4-yl)glycerol 3-phosphate. N-(5'-Phospho-D-1'-ribulosylformimino)-5-amino-1-(5''-phospho-D-ribosyl)-4-imidazolecarboxamide + L-Glutamine <=> D-erythro-1-(Imidazol-4-yl)glycerol 3-phosphate + 1-(5'-Phosphoribosyl)-5-amino-4-imidazolecarboxamide + L-Glutamate (R04558, EC 4.3.2.10). Catalysed by imidazole glycerol-phosphate synthase subunit HisF: hisF (DM55_1226); imidazole glycerol-phosphate synthase subunit HisH: hisH (DM55_1228).
Step 6: D-erythro-1-(Imidazol-4-yl)glycerol 3-phosphate => 3-(Imidazol-4-yl)-2-oxopropyl phosphate. D-erythro-1-(Imidazol-4-yl)glycerol 3-phosphate <=> 3-(Imidazol-4-yl)-2-oxopropyl phosphate + H2O (R03457, EC 4.2.1.19). Catalysed by imidazoleglycerol-phosphate dehydratase: DM55_1230.
Step 7: 3-(Imidazol-4-yl)-2-oxopropyl phosphate => L-Histidinol phosphate. L-Histidinol phosphate + 2-Oxoglutarate <=> 3-(Imidazol-4-yl)-2-oxopropyl phosphate + L-Glutamate (R03243, EC 2.6.1.9). Catalysed by histidinol-phosphate aminotransferase: hisC (DM55_1072), hisC (DM55_1231).
Step 8: L-Histidinol phosphate => L-Histidinol. L-Histidinol phosphate + H2O <=> L-Histidinol + Orthophosphate (R03013, EC 3.1.3.15). Catalysed by histidinol-phosphatase: DM55_1464.
Step 9: L-Histidinol => L-Histidinal. L-Histidinol + NAD+ <=> L-Histidinal + NADH + H+ (R03012, EC 1.1.1.23). Catalysed by histidinol dehydrogenase: hisD (DM55_1232).
Step 10: L-Histidinal => L-Histidine. L-Histidinal + H2O + NAD+ <=> L-Histidine + NADH + H+ (R01163, EC 1.1.1.23). Catalysed by histidinol dehydrogenase: hisD.

Shikimate pathway, phosphoenolpyruvate + erythrose-4P => chorismate (module M00022, complete in this genome):
Step 1: Phosphoenolpyruvate + D-Erythrose 4-phosphate => 2-Dehydro-3-deoxy-D-arabino-heptonate 7-phosphate. Phosphoenolpyruvate + D-Erythrose 4-phosphate + H2O <=> 2-Dehydro-3-deoxy-D-arabino-heptonate 7-phosphate + Orthophosphate (R01826, EC 2.5.1.54). Catalysed by 3-deoxy-7-phosphoheptulonate synthase: DM55_1445, DM55_4540.
Step 2: 2-Dehydro-3-deoxy-D-arabino-heptonate 7-phosphate => 3-Dehydroquinate. 2-Dehydro-3-deoxy-D-arabino-heptonate 7-phosphate <=> 3-Dehydroquinate + Orthophosphate (R03083, EC 4.2.3.4). Catalysed by 3-dehydroquinate synthase: aroB (DM55_1261).
Step 3: 3-Dehydroquinate => 3-Dehydroshikimate. 3-Dehydroquinate <=> 3-Dehydroshikimate + H2O (R03084, EC 4.2.1.10). Catalysed by 3-dehydroquinate dehydratase II: aroQ (DM55_692).
Step 4: 3-Dehydroshikimate => Shikimate. Shikimate + NADP+ <=> 3-Dehydroshikimate + NADPH + H+ (R02413, EC 1.1.1.25). Catalysed by shikimate dehydrogenase: aroE (DM55_686).
Step 5: Shikimate => Shikimate 3-phosphate. ATP + Shikimate <=> ADP + Shikimate 3-phosphate (R02412, EC 2.7.1.71). Catalysed by shikimate kinase: DM55_1262.
Step 6: Shikimate 3-phosphate => 5-O-(1-Carboxyvinyl)-3-phosphoshikimate. Phosphoenolpyruvate + Shikimate 3-phosphate <=> Orthophosphate + 5-O-(1-Carboxyvinyl)-3-phosphoshikimate (R03460, EC 2.5.1.19). Catalysed by 3-phosphoshikimate 1-carboxyvinyltransferase: aroA (DM55_1636), DM55_1637, aroA (DM55_1830).
Step 7: 5-O-(1-Carboxyvinyl)-3-phosphoshikimate => Chorismate. 5-O-(1-Carboxyvinyl)-3-phosphoshikimate <=> Chorismate + Orthophosphate (R01714, EC 4.2.3.5). Catalysed by chorismate synthase: aroC (DM55_2163).

Tryptophan biosynthesis, chorismate => tryptophan (module M00023, complete in this genome):
Step 1: Chorismate => Anthranilate. Chorismate + Ammonia <=> Anthranilate + Pyruvate + H2O (R00985, EC 4.1.3.27). Catalysed by anthranilate synthase component I: trpE (DM55_4114); anthranilate synthase component II: DM55_4113. Alternatively: Chorismate + L-Glutamine <=> Anthranilate + Pyruvate + L-Glutamate (R00986, EC 4.1.3.27). Catalysed by anthranilate synthase component I: trpE; anthranilate synthase component II: DM55_4113.
Step 2: Anthranilate => N-(5-Phospho-D-ribosyl)anthranilate. N-(5-Phospho-D-ribosyl)anthranilate + Diphosphate <=> Anthranilate + 5-Phospho-alpha-D-ribose 1-diphosphate (R01073, EC 2.4.2.18). Catalysed by anthranilate phosphoribosyltransferase: trpD (DM55_4112).
Step 3: N-(5-Phospho-D-ribosyl)anthranilate <=> 1-(2-Carboxyphenylamino)-1-deoxy-D-ribulose 5-phosphate (R03509, EC 5.3.1.24). Catalysed by phosphoribosylanthranilate isomerase: DM55_3299.
Step 4: 1-(2-Carboxyphenylamino)-1-deoxy-D-ribulose 5-phosphate => Indoleglycerol phosphate. 1-(2-Carboxyphenylamino)-1-deoxy-D-ribulose 5-phosphate <=> Indoleglycerol phosphate + CO2 + H2O (R03508, EC 4.1.1.48). Catalysed by indole-3-glycerol phosphate synthase: DM55_4111.
Step 5: Indoleglycerol phosphate => L-Tryptophan. L-Serine + Indoleglycerol phosphate <=> L-Tryptophan + D-Glyceraldehyde 3-phosphate + H2O (R02722, EC 4.2.1.20). Catalysed by tryptophan synthase alpha chain: trpA (DM55_3296); tryptophan synthase beta chain: trpB (DM55_3298).

Ornithine biosynthesis, glutamate => ornithine (module M00028, complete in this genome):
Step 1: L-Glutamate => N-Acetyl-L-glutamate. Acetyl-CoA + L-Glutamate <=> CoA + N-Acetyl-L-glutamate (R00259, EC 2.3.1.1). Catalysed by glutamate N-acetyltransferase / amino-acid N-acetyltransferase: argJ (DM55_734); amino-acid N-acetyltransferase: argA (DM55_2207).
Step 2: N-Acetyl-L-glutamate => N-Acetyl-L-glutamate 5-phosphate. ATP + N-Acetyl-L-glutamate <=> ADP + N-Acetyl-L-glutamate 5-phosphate (R02649, EC 2.7.2.8). Catalysed by acetylglutamate kinase: argB (DM55_451).
Step 3: N-Acetyl-L-glutamate 5-phosphate => N-Acetyl-L-glutamate 5-semialdehyde. N-Acetyl-L-glutamate 5-semialdehyde + Orthophosphate + NADP+ <=> N-Acetyl-L-glutamate 5-phosphate + NADPH + H+ (R03443, EC 1.2.1.38). Catalysed by N-acetyl-gamma-glutamyl-phosphate reductase: argC (DM55_1339).
Step 4: N-Acetyl-L-glutamate 5-semialdehyde => N-Acetylornithine. N-Acetylornithine + 2-Oxoglutarate <=> N-Acetyl-L-glutamate 5-semialdehyde + L-Glutamate (R02283, EC 2.6.1.11). Catalysed by acetylornithine/N-succinyldiaminopimelate aminotransferase: DM55_2020, argD.
Step 5: N-Acetylornithine => L-Ornithine. N-Acetylornithine + H2O <=> Acetate + L-Ornithine (R00669, EC 3.5.1.16). Catalysed by acetylornithine deacetylase: argE (DM55_146). Alternatively: N-Acetylornithine + L-Glutamate <=> L-Ornithine + N-Acetyl-L-glutamate (R02282, EC 2.3.1.35). Catalysed by glutamate N-acetyltransferase / amino-acid N-acetyltransferase: argJ.

Glycolysis, core module involving three-carbon compounds (module M00002, complete in this genome):
Step 1: Glycerone phosphate <=> D-Glyceraldehyde 3-phosphate. D-Glyceraldehyde 3-phosphate <=> Glycerone phosphate (R01015, EC 5.3.1.1). Catalysed by triosephosphate isomerase (TIM): tpiA (DM55_2604).
Step 2: D-Glyceraldehyde 3-phosphate <=> 3-Phospho-D-glyceroyl phosphate. D-Glyceraldehyde 3-phosphate + Orthophosphate + NAD+ <=> 3-Phospho-D-glyceroyl phosphate + NADH + H+ (R01061, EC 1.2.1.12). Catalysed by glyceraldehyde 3-phosphate dehydrogenase (phosphorylating): gap (DM55_662).
Step 3: 3-Phospho-D-glyceroyl phosphate <=> 3-Phospho-D-glycerate. ATP + 3-Phospho-D-glycerate <=> ADP + 3-Phospho-D-glyceroyl phosphate (R01512, EC 2.7.2.3). Catalysed by phosphoglycerate kinase: DM55_1690.
Step 4: 3-Phospho-D-glycerate <=> 2-Phospho-D-glycerate. 2-Phospho-D-glycerate <=> 3-Phospho-D-glycerate (R01518, EC 5.4.2.11). Catalysed by 2,3-bisphosphoglycerate-dependent phosphoglycerate mutase: gpmA (DM55_823); 2,3-bisphosphoglycerate-dependent phosphoglycerate mutase: DM55_1434.
Step 5: 2-Phospho-D-glycerate <=> Phosphoenolpyruvate. 2-Phospho-D-glycerate <=> Phosphoenolpyruvate + H2O (R00658, EC 4.2.1.11). Catalysed by enolase 1/2/3: eno (DM55_327).
Step 6: Phosphoenolpyruvate => Pyruvate. ATP + Pyruvate <=> ADP + Phosphoenolpyruvate (R00200, EC 2.7.1.40). Catalysed by pyruvate kinase: pyk (DM55_1691).

Threonine biosynthesis, aspartate => homoserine => threonine (module M00018, complete in this genome):
Step 1: L-Aspartate => 4-Phospho-L-aspartate. Reaction R00480 (DM55_295), as in step 1 of module M00016.
Step 2: 4-Phospho-L-aspartate => L-Aspartate 4-semialdehyde. Reaction R02291 (asd), as in step 2 of module M00016.
Step 3: L-Aspartate 4-semialdehyde => L-Homoserine. L-Homoserine + NAD+ <=> L-Aspartate 4-semialdehyde + NADH + H+ (R01773, EC 1.1.1.3). Catalysed by homoserine dehydrogenase: DM55_23. Alternatively: L-Homoserine + NADP+ <=> L-Aspartate 4-semialdehyde + NADPH + H+ (R01775, EC 1.1.1.3). Catalysed by homoserine dehydrogenase: DM55_23.
Step 4: L-Homoserine => O-Phospho-L-homoserine. ATP + L-Homoserine <=> ADP + O-Phospho-L-homoserine (R01771, EC 2.7.1.39). Catalysed by homoserine kinase type II: thrB (DM55_3427).
Step 5: O-Phospho-L-homoserine => L-Threonine. O-Phospho-L-homoserine + H2O <=> L-Threonine + Orthophosphate (R01466, EC 4.2.3.1). Catalysed by threonine synthase: thrC (DM55_22).

Pentose phosphate pathway, non-oxidative phase, fructose-6P => ribose-5P (module M00007, complete in this genome):
Step 1: D-Fructose 6-phosphate + D-Glyceraldehyde 3-phosphate <=> D-Erythrose 4-phosphate + D-Xylulose 5-phosphate (R01067, EC 2.2.1.1). Catalysed by transketolase: DM55_273, DM55_274, tkt (DM55_663).
Step 2: D-Erythrose 4-phosphate + D-Fructose 6-phosphate <=> Sedoheptulose 7-phosphate + D-Glyceraldehyde 3-phosphate. Sedoheptulose 7-phosphate + D-Glyceraldehyde 3-phosphate <=> D-Erythrose 4-phosphate + D-Fructose 6-phosphate (R08575, EC 2.2.1.2). Catalysed by transaldolase: DM55_2502.
Step 3: Sedoheptulose 7-phosphate + D-Glyceraldehyde 3-phosphate <=> D-Ribose 5-phosphate + D-Xylulose 5-phosphate (R01641, EC 2.2.1.1). Catalysed by transketolase: DM55_273, DM55_274, tkt.
Step 4: D-Xylulose 5-phosphate <=> D-Ribulose 5-phosphate. D-Ribulose 5-phosphate <=> D-Xylulose 5-phosphate (R01529, EC 5.1.3.1). Catalysed by ribulose-phosphate 3-epimerase: rpe (DM55_4116).
Step 5: D-Ribulose 5-phosphate <=> D-Ribose 5-phosphate. D-Ribose 5-phosphate <=> D-Ribulose 5-phosphate (R01056, EC 5.3.1.6). Catalysed by ribose 5-phosphate isomerase A: rpiA (DM55_3110); ribose 5-phosphate isomerase B: rpiB (DM55_3967).

Serine biosynthesis, glycerate-3P => serine (module M00020, complete in this genome):
Step 1: 3-Phospho-D-glycerate <=> 3-Phosphonooxypyruvate. 3-Phospho-D-glycerate + NAD+ <=> 3-Phosphonooxypyruvate + NADH + H+ (R01513, EC 1.1.1.95). Catalysed by D-3-phosphoglycerate dehydrogenase / 2-oxoglutarate reductase: DM55_1540.
Step 2: 3-Phosphonooxypyruvate <=> O-Phospho-L-serine. O-Phospho-L-serine + 2-Oxoglutarate <=> 3-Phosphonooxypyruvate + L-Glutamate (R04173, EC 2.6.1.52). Catalysed by phosphoserine aminotransferase: serC (DM55_1828), serC (DM55_270).
Step 3: O-Phospho-L-serine => L-Serine. O-Phospho-L-serine + H2O <=> L-Serine + Orthophosphate (R00582, EC 3.1.3.3). Catalysed by phosphoserine phosphatase: serB (DM55_3161).

Phenylalanine biosynthesis, chorismate => phenylpyruvate => phenylalanine (module M00024, complete in this genome):
Step 1: Chorismate <=> Prephenate (R01715, EC 5.4.99.5). Catalysed by chorismate mutase: DM55_1788; chorismate mutase / prephenate dehydratase: pheA (DM55_1829).
Step 2: Prephenate => Phenylpyruvate. Prephenate <=> Phenylpyruvate + H2O + CO2 (R01373, EC 4.2.1.51, 4.2.1.91). Catalysed by cyclohexadienyl dehydratase: pheC (DM55_995); chorismate mutase / prephenate dehydratase: pheA.
Step 3: Phenylpyruvate => L-Phenylalanine. L-Phenylalanine + 2-Oxoglutarate <=> Phenylpyruvate + L-Glutamate (R00694, EC 2.6.1.57, 2.6.1.9). Catalysed by histidinol-phosphate aminotransferase: hisC; aromatic-amino-acid transaminase: DM55_4139, tyrB (DM55_4765).

Citrate cycle, first carbon oxidation, oxaloacetate => 2-oxoglutarate (module M00010, complete in this genome):
Step 1: Oxaloacetate + Acetyl-CoA => Citrate. Citrate + CoA <=> Acetyl-CoA + H2O + Oxaloacetate (R00351, EC 2.3.3.1, 2.3.3.5). Catalysed by citrate synthase: DM55_1508, gltA (DM55_3319); 2-methylcitrate synthase: DM55_3914.
Step 2: Citrate => Isocitrate. Citrate <=> cis-Aconitate + H2O (R01325, EC 4.2.1.3). Catalysed by aconitate hydratase: acnA (DM55_3330). Then: Isocitrate <=> cis-Aconitate + H2O (R01900, EC 4.2.1.3). Catalysed by aconitate hydratase: acnA. Alternatively: Citrate <=> Isocitrate (R01324, EC 4.2.1.3). Catalysed by aconitate hydratase: acnA.
Step 3: Isocitrate => 2-Oxoglutarate. Isocitrate + NADP+ <=> Oxalosuccinate + NADPH + H+ (R01899, EC 1.1.1.42). Catalysed by isocitrate dehydrogenase: icd (DM55_1777). Then: Oxalosuccinate <=> 2-Oxoglutarate + CO2 (R00268, EC 1.1.1.42). Catalysed by isocitrate dehydrogenase: icd. Alternatively: Isocitrate + NADP+ <=> 2-Oxoglutarate + CO2 + NADPH + H+ (R00267, EC 1.1.1.42). Catalysed by isocitrate dehydrogenase: icd.

Proline biosynthesis, glutamate => proline (module M00015, complete in this genome):
Step 1: L-Glutamate => L-Glutamyl 5-phosphate. ATP + L-Glutamate <=> ADP + L-Glutamyl 5-phosphate (R00239, EC 2.7.2.11). Catalysed by glutamate 5-kinase: proB (DM55_713).
Step 2: L-Glutamyl 5-phosphate => L-Glutamate 5-semialdehyde. L-Glutamate 5-semialdehyde + Orthophosphate + NADP+ <=> L-Glutamyl 5-phosphate + NADPH + H+ (R03313, EC 1.2.1.41). Catalysed by glutamate-5-semialdehyde dehydrogenase: proA (DM55_644).
Step 3: L-Glutamate 5-semialdehyde => (S)-1-Pyrroline-5-carboxylate. L-Glutamate 5-semialdehyde <=> (S)-1-Pyrroline-5-carboxylate + H2O (R03314). Non-enzymatic.
Step 4: (S)-1-Pyrroline-5-carboxylate => L-Proline. L-Proline + NADP+ <=> (S)-1-Pyrroline-5-carboxylate + NADPH + H+ (R01251, EC 1.5.1.2). Catalysed by pyrroline-5-carboxylate reductase: proC (DM55_1376).

Arginine biosynthesis, ornithine => arginine (module M00844, complete in this genome):
Step 1: Carbamoyl phosphate + L-Ornithine => L-Citrulline. Carbamoyl phosphate + L-Ornithine <=> Orthophosphate + L-Citrulline (R01398, EC 2.1.3.3). Catalysed by ornithine carbamoyltransferase: argF (DM55_1769), argF (DM55_3012).
Step 2: L-Citrulline + L-Aspartate => N-(L-Arginino)succinate. ATP + L-Citrulline + L-Aspartate <=> AMP + Diphosphate + N-(L-Arginino)succinate (R01954, EC 6.3.4.5). Catalysed by argininosuccinate synthase: argG (DM55_561).
Step 3: N-(L-Arginino)succinate => L-Arginine + Fumarate. N-(L-Arginino)succinate <=> Fumarate + L-Arginine (R01086, EC 4.3.2.1). Catalysed by argininosuccinate lyase: argH (DM55_2076), DM55_265.

Methionine biosynthesis, aspartate => homoserine => methionine (module M00017, partly present):
Step 1: L-Aspartate => 4-Phospho-L-aspartate. Reaction R00480 (DM55_295), as in step 1 of module M00016.
Step 2: 4-Phospho-L-aspartate => L-Aspartate 4-semialdehyde. Reaction R02291 (asd), as in step 2 of module M00016.
Step 3: L-Aspartate 4-semialdehyde => L-Homoserine. Reaction R01773 (DM55_23), as in step 3 of module M00018. Alternatively: Reaction R01775 (DM55_23), as in step 3 of module M00018.
Step 4: L-Homoserine => O-Succinyl-L-homoserine. Succinyl-CoA + L-Homoserine <=> CoA + O-Succinyl-L-homoserine (R01777, EC 2.3.1.46). Catalysed by homoserine O-acetyltransferase/O-succinyltransferase: metX (DM55_448).
Step 5: O-Succinyl-L-homoserine => L-Cystathionine. Reaction R03260. No gene is listed for this step.
Step 6: From the product of step 3: L-Homoserine => O-Phospho-L-homoserine. Reaction R01771 (thrB), as in step 4 of module M00018.
Step 7: O-Phospho-L-homoserine => L-Cystathionine. Reaction R13363. No gene is listed for this step.
Step 8: L-Cystathionine => L-Homocysteine. L-Cystathionine + H2O <=> L-Homocysteine + Ammonia + Pyruvate (R01286, EC 4.4.1.13). Catalysed by cysteine-S-conjugate beta-lyase: metC (DM55_3162).
Step 9: L-Homocysteine => L-Methionine. 5-Methyltetrahydrofolate + L-Homocysteine <=> Tetrahydrofolate + L-Methionine (R00946, EC 2.1.1.13). Catalysed by 5-methyltetrahydrofolate--homocysteine methyltransferase: metH (DM55_757), DM55_758. Alternatively: 5-Methyltetrahydropteroyltri-L-glutamate + L-Homocysteine <=> Tetrahydropteroyltri-L-glutamate + L-Methionine (R04405, EC 2.1.1.14). Catalysed by 5-methyltetrahydropteroyltriglutamate--homocysteine methyltransferase: metE (DM55_1801).

Isoleucine biosynthesis, pyruvate => 2-oxobutanoate (module M00535, partly present):
Step 1: Pyruvate => (R)-2-Methylmalate. Reaction R07399. No gene is listed for this step.
Step 2: (R)-2-Methylmalate => 2-Methylmaleate. (R)-2-Methylmalate <=> 2-Methylmaleate + H2O (R03896, EC 4.2.1.35). Catalysed by 3-isopropylmalate/(R)-2-methylmalate dehydratase large subunit: leuC (DM55_3307); 3-isopropylmalate/(R)-2-methylmalate dehydratase small subunit: leuD (DM55_3305).
Step 3: 2-Methylmaleate => D-erythro-3-Methylmalate. 2-Methylmaleate + H2O <=> D-erythro-3-Methylmalate (R03898, EC 4.2.1.35). Catalysed by 3-isopropylmalate/(R)-2-methylmalate dehydratase large subunit: leuC; 3-isopropylmalate/(R)-2-methylmalate dehydratase small subunit: leuD.
Step 4: D-erythro-3-Methylmalate => 2-Oxobutanoate. 2-Oxobutanoate + CO2 + NADH + H+ <=> D-erythro-3-Methylmalate + NAD+ (R00994, EC 1.1.1.85). Catalysed by 3-isopropylmalate dehydrogenase: leuB (DM55_3304).

Formaldehyde assimilation, ribulose monophosphate pathway (module M00345, partly present):
Step 1: D-Ribulose 5-phosphate + Formaldehyde <=> D-arabino-Hex-3-ulose 6-phosphate. Reaction R05338. No gene is listed for this step.
Step 2: D-arabino-Hex-3-ulose 6-phosphate <=> D-Fructose 6-phosphate. Reaction R05339. No gene is listed for this step.
Step 3: D-Fructose 6-phosphate <=> D-Fructose 1,6-bisphosphate. ATP + D-Fructose 6-phosphate <=> ADP + D-Fructose 1,6-bisphosphate (R00756, EC 2.7.1.11). Catalysed by 6-phosphofructokinase 2: DM55_3592.
Step 4: D-Fructose 1,6-bisphosphate <=> D-Glyceraldehyde 3-phosphate. D-Fructose 1,6-bisphosphate <=> Glycerone phosphate + D-Glyceraldehyde 3-phosphate (R01068, EC 4.1.2.13). Catalysed by fructose-bisphosphate aldolase, class II: fba (DM55_1692).

Further reactions:
  N-Acetyl-L-citrulline => L-Citrulline. N-Acetyl-L-citrulline + H2O <=> Acetate + L-Citrulline (R09107, EC 3.5.1.16). Catalysed by acetylornithine deacetylase: argE.
  L-Threonine => 2-Oxobutanoate. L-Threonine <=> 2-Oxobutanoate + Ammonia (R00996, EC 4.3.1.19). Catalysed by threonine dehydratase: psdht (DM55_147), ilvA (DM55_1585).
  L-Methionine => S-Adenosyl-L-methionine. Orthophosphate + Diphosphate + S-Adenosyl-L-methionine <=> ATP + L-Methionine + H2O (R00177, EC 2.5.1.6). Catalysed by S-adenosylmethionine synthetase: metK (DM55_464).
  S-Adenosyl-L-homocysteine => S-Ribosyl-L-homocysteine. S-Adenosyl-L-homocysteine + H2O <=> S-Ribosyl-L-homocysteine + Adenine (R00194, EC 3.2.2.9). Catalysed by adenosylhomocysteine nucleosidase: mtnN (DM55_2146).
  3-(4-Hydroxyphenyl)pyruvate => L-Tyrosine. L-Tyrosine + 2-Oxoglutarate <=> 3-(4-Hydroxyphenyl)pyruvate + L-Glutamate (R00734, EC 2.6.1.57, 2.6.1.9). Catalysed by histidinol-phosphate aminotransferase: hisC; aromatic-amino-acid transaminase: DM55_4139, tyrB.
  Prephenate => L-Arogenate. Oxaloacetate + L-Arogenate <=> L-Aspartate + Prephenate (R01731, EC 2.6.1.57). Catalysed by aromatic-amino-acid transaminase: DM55_4139, tyrB.
  L-Arogenate => L-Phenylalanine. L-Arogenate <=> L-Phenylalanine + H2O + CO2 (R00691, EC 4.2.1.51, 4.2.1.91). Catalysed by cyclohexadienyl dehydratase: pheC; chorismate mutase / prephenate dehydratase: pheA.
  L-Serine => O-Acetyl-L-serine. L-Serine + Acetyl-CoA <=> O-Acetyl-L-serine + CoA (R00586, EC 2.3.1.30). Catalysed by serine O-acetyltransferase: cysE (DM55_304), DM55_3657, DM55_4485.
  D-Ribose 5-phosphate => 5-Phospho-alpha-D-ribose 1-diphosphate. ATP + D-Ribose 5-phosphate <=> AMP + 5-Phospho-alpha-D-ribose 1-diphosphate (R01049, EC 2.7.6.1). Catalysed by ribose-phosphate pyrophosphokinase: prs (DM55_1075).
  L-Aspartate 4-semialdehyde => L-2,4-Diaminobutanoate. L-Glutamate + L-Aspartate 4-semialdehyde <=> 2-Oxoglutarate + L-2,4-Diaminobutanoate (R06977, EC 2.6.1.76). Catalysed by diaminobutyrate-2-oxoglutarate transaminase: DM55_1047, DM55_3229.
  3-Methyl-2-oxobutanoic acid => alpha-Isopropylmalate. alpha-Isopropylmalate + CoA <=> Acetyl-CoA + 3-Methyl-2-oxobutanoic acid + H2O (R01213, EC 2.3.3.13). Catalysed by 2-isopropylmalate synthase: leuA (DM55_1061), DM55_2596.
  alpha-Isopropylmalate => (2R,3S)-3-Isopropylmalate. (2R,3S)-3-Isopropylmalate <=> alpha-Isopropylmalate (R10170, EC 4.2.1.33). Catalysed by 3-isopropylmalate/(R)-2-methylmalate dehydratase large subunit: leuC; 3-isopropylmalate/(R)-2-methylmalate dehydratase small subunit: leuD.
  (2R,3S)-3-Isopropylmalate => 4-Methyl-2-oxopentanoate. (2R,3S)-3-Isopropylmalate + NAD+ <=> 4-Methyl-2-oxopentanoate + CO2 + NADH + H+ (R10052, EC 1.1.1.85). Catalysed by 3-isopropylmalate dehydrogenase: leuB.
  L-Aspartate => L-Asparagine. ATP + L-Aspartate + L-Glutamine + H2O <=> AMP + Diphosphate + L-Asparagine + L-Glutamate (R00578, EC 6.3.5.4). Catalysed by asparagine synthase (glutamine-hydrolysing): asnB (DM55_1634), asnB (DM55_3866), asnB (DM55_4393).
  L-Glutamate => L-Glutamine. ATP + L-Glutamate + Ammonia <=> ADP + Orthophosphate + L-Glutamine (R00253, EC 6.3.1.2). Catalysed by glutamine synthetase: DM55_2019, glnA (DM55_2214).
  L-Glutamine => L-Glutamate. 2 L-Glutamate + NADP+ <=> L-Glutamine + 2-Oxoglutarate + NADPH + H+ (R00114, EC 1.4.1.13). Catalysed by glutamate synthase (NADPH) large chain: DM55_1252; glutamate synthase (NADPH) small chain: gltD (DM55_1251).
  L-Threonine <=> Glycine. L-Threonine <=> Glycine + Acetaldehyde (R00751, EC 4.1.2.48). Catalysed by threonine aldolase: ltaE (DM55_3949).
  Glycine <=> L-Serine. 5,10-Methylenetetrahydrofolate + Glycine + H2O <=> Tetrahydrofolate + L-Serine (R00945, EC 2.1.2.1). Catalysed by glycine hydroxymethyltransferase: DM55_2380, glyA2 (DM55_4054).
  L-Serine => Pyruvate. L-Serine <=> Pyruvate + Ammonia (R00220, EC 4.3.1.17, 4.3.1.19). Catalysed by L-serine dehydratase: DM55_1122; threonine dehydratase: psdht, ilvA.
  2-Oxoglutarate <=> L-Glutamate. L-Alanine + 2-Oxoglutarate <=> Pyruvate + L-Glutamate (R00258, EC 2.6.1.2). Catalysed by alanine-synthesizing transaminase: DM55_24.
  (S)-1-Pyrroline-5-carboxylate => L-Proline. L-Proline + NAD+ <=> (S)-1-Pyrroline-5-carboxylate + NADH + H+ (R01248, EC 1.5.1.2). Catalysed by pyrroline-5-carboxylate reductase: proC.
  L-Phenylalanine => L-Tyrosine. Tetrahydrobiopterin + L-Phenylalanine + Oxygen <=> Dihydrobiopterin + L-Tyrosine + H2O (R01795, EC 1.14.16.1). Catalysed by phenylalanine-4-hydroxylase: phhA (DM55_963).
  O-Acetyl-L-serine => S-Sulfo-L-cysteine. O-Acetyl-L-serine + Thiosulfate <=> S-Sulfo-L-cysteine + Acetate (R03132, EC 2.5.1.144). Catalysed by S-sulfo-L-cysteine synthase (O-acetyl-L-serine-dependent): cysM (DM55_1841).
  L-Histidinol => L-Histidine. L-Histidinol + 2 NAD+ + H2O <=> L-Histidine + 2 NADH + 2 H+ (R01158, EC 1.1.1.23). Catalysed by histidinol dehydrogenase: hisD.
  L-Leucine <=> 4-Methyl-2-oxopentanoate. L-Leucine + 2-Oxoglutarate <=> 4-Methyl-2-oxopentanoate + L-Glutamate (R01090, EC 2.6.1.42). Catalysed by branched-chain amino acid aminotransferase: ilvE.

Modules complete in this genome:
  Valine/isoleucine biosynthesis, pyruvate => valine / 2-oxobutanoate => isoleucine (M00019)
  Serine biosynthesis, glycerate-3P => serine (M00020)
  Shikimate pathway, phosphoenolpyruvate + erythrose-4P => chorismate (M00022)
  Tryptophan biosynthesis, chorismate => tryptophan (M00023)
  Phenylalanine biosynthesis, chorismate => phenylpyruvate => phenylalanine (M00024)
  Histidine biosynthesis, PRPP => histidine (M00026)
  Ornithine biosynthesis, glutamate => ornithine (M00028)
  Citrate cycle, first carbon oxidation, oxaloacetate => 2-oxoglutarate (M00010)
  Glycolysis, core module involving three-carbon compounds (M00002)
  PRPP biosynthesis, ribose-5P => PRPP (M00005)
  Pentose phosphate pathway, non-oxidative phase, fructose-6P => ribose-5P (M00007)
  Proline biosynthesis, glutamate => proline (M00015)
  Lysine biosynthesis, succinyl-DAP pathway, aspartate => lysine (M00016)
  Threonine biosynthesis, aspartate => homoserine => threonine (M00018)
  Isoleucine biosynthesis, threonine => 2-oxobutanoate => isoleucine (M00570)
  Leucine biosynthesis, 2-oxoisovalerate => 2-oxoisocaproate (M00432)
  Arginine biosynthesis, ornithine => arginine (M00844)
